One subsystem of Path2Models BMID000000141290, a genome-scale metabolic model of Ralstonia pickettii (strain 12D): 25 reactions and 52 genes.
The model assigns no subsystems; reactions are grouped by the KEGG pathway of their KEGG reaction, so a group may be only a fragment of its pathway. Arrows are two-way because the pipeline did not curate directions.

reaction | equation | compartment | EC | gene rule | PMID
10-Formyltetrahydrofolate:L-methionyl-tRNA N-formyltransferase | (6S)-5,6,7,8-tetrahydrofolate + N-formylmethionyl-tRNA(fMet) <=> 10-formyltetrahydrofolate(2-) + Met-tRNA(Met) | intracellular | 2.1.2.9 | Rpic12D_1256 or Rpic12D_3354 | -
L-Methionine:tRNAMet ligase (AMP-forming) | H(+) + diphosphate(3-) + AMP + Met-tRNA(Met) <=> ATP + L-methionine zwitterion + tRNA(Met) | intracellular | 6.1.1.10 | Rpic12D_2190 or MetaCyc_GH9Y_2229_MONOMER | -
L-Cysteine:tRNA(Cys) ligase (AMP-forming) | H(+) + ATP + L-cysteine zwitterion + tRNA(Cys) <=> diphosphate(3-) + AMP + L-cysteinyl-tRNA(Cys) | intracellular | 6.1.1.16 | Rpic12D_1102 or Rpic12D_2053 or MetaCyc_GH9Y_1117_MONOMER | -
L-glutamate:tRNA(Glu) ligase (AMP-forming) | ATP + L-glutamate + tRNA(Glu) <=> diphosphate(3-) + AMP + L-glutamyl-tRNA(Glu) | intracellular | 6.1.1.17, 6.1.1.24 | Rpic12D_1114 or MetaCyc_GH9Y_1130_MONOMER or MetaCyc_GH9Y_2051_MONOMER | -
Glu-tRNA(Gln):L-glutamine amido-ligase(ADP-forming) | H2O + ATP + L-glutamine zwitterion + L-glutamyl-tRNA(Glu) <=> 2 H(+) + ADP + L-glutamate + Gln-tRNA(Gln) + phosphate | intracellular | 6.3.5.7 | Rpic12D_0498 or Rpic12D_3368 or Rpic12D_3369 or Rpic12D_3372 or MetaCyc_GH9Y_3429_MONOMER or MetaCyc_GH9Y_3433_MONOMER | -
L-Glutamine:tRNA(Gln) ligase (AMP-forming) | H(+) + diphosphate(3-) + AMP + Gln-tRNA(Gln) <=> ATP + L-glutamine zwitterion + tRNA(Gln) | intracellular | 6.1.1.18 | Rpic12D_0807 or MetaCyc_GH9Y_813_MONOMER | -
Asp-tRNA(Asn):L-glutamine amido-ligase (ADP-forming) | H2O + ATP + L-glutamine zwitterion + L-aspartyl-tRNA(Asn) <=> 2 H(+) + ADP + L-glutamate + Asn-tRNA(Asn) + phosphate | intracellular | 6.3.5.6 | Rpic12D_0498 or Rpic12D_3368 or Rpic12D_3369 or Rpic12D_3372 | -
L-Asparagine:tRNA(Asn) ligase (AMP-forming) | H(+) + diphosphate(3-) + AMP + Asn-tRNA(Asn) <=> L-asparagine zwitterion + ATP + tRNA(Asn) | intracellular | 6.1.1.22 | - | -
L-Glutamate:tRNA(Gln) ligase (AMP-forming) | H(+) + ATP + tRNA(Gln) + L-glutamate <=> diphosphate(3-) + AMP + L-glutamyl-tRNA(Glu) | intracellular | 6.1.1.24 | MetaCyc_GH9Y_1130_MONOMER | -
L-Isoleucine:tRNA(Ile) ligase (AMP-forming) | H(+) + diphosphate(3-) + AMP + L-isoleucyl-tRNA(Ile) <=> L-isoleucine zwitterion + ATP + tRNA(Ile) | intracellular | 6.1.1.5 | Rpic12D_2337 or MetaCyc_GH9Y_2378_MONOMER | -
L-Histidine:tRNA(His) ligase (AMP-forming) | H(+) + diphosphate(3-) + AMP + L-histidyl-tRNA(His) <=> L-histidine zwitterion + ATP + tRNA(His) | intracellular | 6.1.1.21 | Rpic12D_1152 or MetaCyc_GH9Y_1172_MONOMER | -
L-Phenylalanine:tRNA(Ala) ligase (AMP-forming) | H(+) + diphosphate(3-) + AMP + L-phenylalanyl-tRNA(Phe) <=> ATP + tRNA(Phe) + L-phenylalanine | intracellular | 6.1.1.20 | Rpic12D_1642 or Rpic12D_1643 or MetaCyc_GH9Y_1671_MONOMER or MetaCyc_GH9Y_1670_MONOMER | -
L-Arginine:tRNA(Arg) ligase (AMP-forming) | 2 H(+) + diphosphate(3-) + AMP + Arg-tRNA(Arg) <=> ATP + L-argininium(1+) + tRNA(Arg) | intracellular | 6.1.1.19 | Rpic12D_0145 or MetaCyc_GH9Y_145_MONOMER | -
glycine:tRNA(Gly) ligase (AMP-forming) | H(+) + diphosphate(3-) + AMP + glycyl-tRNA(Gly) <=> glycine + ATP + tRNA(Gly) | intracellular | 6.1.1.14 | Rpic12D_0415 or Rpic12D_0417 or MetaCyc_GH9Y_417_MONOMER or MetaCyc_GH9Y_419_MONOMER | -
L-Aspartate:tRNA(Asp) ligase (AMP-forming) | ATP + L-aspartate(1-) + tRNA(Asp) <=> diphosphate(3-) + AMP + L-aspartyl-tRNA(Asn) | intracellular | 6.1.1.12, 6.1.1.23 | Rpic12D_0356 or MetaCyc_GH9Y_357_MONOMER | -
L-Serine:tRNA(Ser) ligase (AMP-forming) | H(+) + diphosphate(3-) + AMP + L-seryl-tRNA(Ser) <=> ATP + L-serine + tRNA(Ser) | intracellular | 6.1.1.11 | Rpic12D_2145 or MetaCyc_GH9Y_2184_MONOMER | -
L-serine:tRNASec ligase (AMP-forming) | H(+) + ATP + L-serine + tRNA(Sec) <=> diphosphate(3-) + AMP + L-seryl-tRNA(Sec) | intracellular | 6.1.1.11 | Rpic12D_2145 or MetaCyc_GH9Y_2184_MONOMER | -
L-Valine:tRNAVal ligase (AMP-forming) | H(+) + diphosphate(3-) + AMP + L-valyl-tRNA(Val) <=> L-valine zwitterion + ATP + tRNA(Val) | intracellular | 6.1.1.9 | Rpic12D_2048 or MetaCyc_GH9Y_2086_MONOMER | -
L-Alanine:tRNA(Ala) ligase (AMP-forming) | H(+) + diphosphate(3-) + AMP + Ala-tRNA(Ala) <=> ATP + L-alanine zwitterion + tRNA(Ala) | intracellular | 6.1.1.7 | Rpic12D_0814 or MetaCyc_GH9Y_820_MONOMER | -
L-Lysine:tRNALys ligase (AMP-forming) | H(+) + ATP + L-lysinium(1+) + MNXM95609 <=> diphosphate(3-) + AMP + L-lysyl-tRNA(Lys) | intracellular | 6.1.1.6 | Rpic12D_0958 or MetaCyc_GH9Y_966_MONOMER | -
L-Leucine:tRNA(Leu) ligase (AMP-forming) | H(+) + diphosphate(3-) + AMP + Leu-tRNA(Leu) <=> L-leucine zwitterion + ATP + tRNA(Leu) | intracellular | 6.1.1.4 | Rpic12D_2573 or MetaCyc_GH9Y_2614_MONOMER | -
L-Threonine:tRNA(Thr) ligase (AMP-forming) | H(+) + diphosphate(3-) + AMP + L-threonyl-tRNA(Thr) <=> L-threonine zwitterion + ATP + tRNA(Thr) | intracellular | 6.1.1.3 | Rpic12D_1647 or MetaCyc_GH9Y_1675_MONOMER | -
L-Tryptophan -tRNA(Trp) ligase (AMP-forming) | H(+) + diphosphate(3-) + AMP + L-tryptophyl-tRNA(Trp) <=> ATP + tRNA(Trp) + L-tryptophan zwitterion | intracellular | 6.1.1.2 | Rpic12D_1081 or MetaCyc_GH9Y_1096_MONOMER | -
L-Tyrosine:tRNA(Tyr) ligase (AMP-forming) | H(+) + diphosphate(3-) + AMP + L-tyrosyl-tRNA(Tyr) <=> ATP + L-tyrosine zwitterion + tRNA(Tyr) | intracellular | 6.1.1.1 | Rpic12D_0387 or MetaCyc_GH9Y_389_MONOMER | -
L-proline:tRNA(Pro) ligase (AMP-forming) | H(+) + diphosphate(3-) + AMP + L-prolyl-tRNA(Pro) <=> L-proline + ATP + tRNA(Pro) | intracellular | 6.1.1.15 | Rpic12D_2651 or MetaCyc_GH9Y_2692_MONOMER | -

Subsystem: Aminoacyl-tRNA biosynthesis